Starch and sucrose metabolism - Brucella abortus 63 75
KEGG pathway babt00500
Organism: Brucella abortus 63 75 (Prokaryotes > Bacteria > Alphaproteobacteria > Brucella)
Genes are placed on KEGG's reference pathway by orthology. The organism may not use every step.
Class: Metabolism > Carbohydrate metabolism

[Reactions]
D-Glucose 1-phosphate => UDP-glucose. UTP + D-Glucose 1-phosphate <=> Diphosphate + UDP-glucose (R00289, EC 2.7.7.9). Catalysed by UTP--glucose-1-phosphate uridylyltransferase: galU (DK49_2179).
D-Glucose 1-phosphate <=> D-Glucose 6-phosphate (R08639, EC 5.4.2.2). Catalysed by phosphoglucomutase: pgm (DK49_1927).
D-Glucose => D-Glucose 6-phosphate. ATP + D-Glucose <=> ADP + D-Glucose 6-phosphate (R00299, EC 2.7.1.2). Catalysed by glucokinase: glk (DK49_3049).
D-Glucose 6-phosphate <=> D-Fructose 6-phosphate (R00771, EC 5.3.1.9). Catalysed by glucose-6-phosphate isomerase: DK49_99.
D-Fructose => D-Fructose 6-phosphate. ATP + D-Fructose <=> ADP + D-Fructose 6-phosphate (R00760, EC 2.7.1.4). Catalysed by fructokinase: DK49_1982.
